Automatically generated from KEGG database (eljungqvist/eciGEL): Cyanoamino acid metabolism
Organism: an organism or community that the file does not name
7 reactions and 3 genes.

- H2O + L-Asparagine => Ammonia + L-Aspartate + H+ in the cytosol. L-asparagine amidohydrolase (EC 3.5.1.1, 3.5.1.38, 3.5.5.4), encoded by IB49_02950. Included by getKEGGModelForOrganism (using HMMs)
- H2O + Glycine + 5,10-Methylenetetrahydrofolate <=> L-Serine + Tetrahydrofolate in the cytosol. 5,10-Methylenetetrahydrofolate:glycine hydroxymethyltransferase (EC 2.1.2.1), encoded by IB49_09390. Included by getKEGGModelForOrganism (using HMMs)
- H2O + Prunasin <=> D-Glucose + Mandelonitrile in the cytosol. (R)-Prunasin beta-D-glucohydrolase (EC 3.2.1.21, 3.2.1.118), encoded by IB49_08540. Included by getKEGGModelForOrganism (using HMMs)
- D-Glucose + Prunasin <=> H2O + Amygdalin in the cytosol. amygdalin beta-glucosidase (EC 3.2.1.21, 3.2.1.117), encoded by IB49_08540. Included by getKEGGModelForOrganism (using HMMs)
- H2O + Dhurrin <=> beta-D-Glucose + (S)-4-Hydroxymandelonitrile in the cytosol. beta-D-glucoside glucohydrolase (EC 3.2.1.21), encoded by IB49_08540. Included by getKEGGModelForOrganism (using HMMs)
- H2O + Lotaustralin => beta-D-Glucose + (2R)-2-Hydroxy-2-methylbutanenitrile in the cytosol. beta-D-glucoside glucohydrolase (EC 3.2.1.21), encoded by IB49_08540. Included by getKEGGModelForOrganism (using HMMs)
- H2O + Linamarin => beta-D-Glucose + Acetone cyanohydrin in the cytosol. beta-D-glucoside glucohydrolase (EC 3.2.1.21), encoded by IB49_08540. Included by getKEGGModelForOrganism (using HMMs)

Genes: IB49_02950, IB49_09390, IB49_08540